One subsystem of Path2Models BMID000000141510, a genome-scale metabolic model of Yersinia pestis (strain Pestoides F): 1 reaction and 1 gene.
The model assigns no subsystems; reactions are grouped by the KEGG pathway of their KEGG reaction, so a group may be only a fragment of its pathway. Arrows are two-way because the pipeline did not curate directions.

1. dTDPglucose 4,6-hydro-lyase, EC 4.2.1.46
   H2O + dTDP-4-dehydro-6-deoxy-alpha-D-glucose <=> dTDP-alpha-D-glucose  (intracellular)
   Genes: YPDSF_3480

Subsystem: Biosynthesis of vancomycin group antibiotics